A KEGG organism pathway
Organism: Arthrobacter sp. NyZ413 (Prokaryotes > Bacteria > Actinomycetota > Arthrobacter)
The steps and any description are KEGG's general ones. This genome's genes are matched to them by orthology.

Reactions
- Propanoyl-CoA <=> Propenoyl-CoA. Propanoyl-CoA + Oxygen <=> Propenoyl-CoA + Hydrogen peroxide (R12356, EC 1.3.3.6). Catalysed by acyl-CoA oxidase: ABCW42_11685.
- Propenoyl-CoA <=> 3-Hydroxypropionyl-CoA. 3-Hydroxypropionyl-CoA <=> Propenoyl-CoA + H2O (R03045, EC 4.2.1.17). Catalysed by enoyl-CoA hydratase: ABCW42_01555.
- 3-Oxopropanoate => Acetyl-CoA. 3-Oxopropanoate + CoA + NAD+ <=> Acetyl-CoA + CO2 + NADH + H+ (R00705, EC 1.2.1.18, 1.2.1.27). Catalysed by malonate-semialdehyde dehydrogenase (acetylating) / methylmalonate-semialdehyde dehydrogenase: ABCW42_01540, ABCW42_04730, ABCW42_19400, ABCW42_21640.
- 3-Oxopropanoate => Acetyl-CoA. 3-Oxopropanoate + CoA + NADP+ <=> Acetyl-CoA + CO2 + NADPH + H+ (R00706, EC 1.2.1.18). Catalysed by malonate-semialdehyde dehydrogenase (acetylating) / methylmalonate-semialdehyde dehydrogenase: ABCW42_01540, ABCW42_04730, ABCW42_19400, ABCW42_21640.
- beta-Alanine <=> 3-Oxopropanoate. beta-Alanine + 2-Oxoglutarate <=> 3-Oxopropanoate + L-Glutamate (R00908, EC 2.6.1.19, 2.6.1.55). Catalysed by 4-aminobutyrate aminotransferase / (S)-3-amino-2-methylpropionate transaminase / 5-aminovalerate transaminase: gabT (ABCW42_16125), ABCW42_21190; taurine---2-oxoglutarate transaminase: ABCW42_21730.
- beta-Alanine => Pantothenate. ATP + (R)-Pantoate + beta-Alanine <=> AMP + Diphosphate + Pantothenate (R02473, EC 6.3.2.1). Catalysed by pantoate--beta-alanine ligase: panC (ABCW42_00530).
- L-Aspartate => beta-Alanine. L-Aspartate <=> beta-Alanine + CO2 (R00489, EC 4.1.1.11, 4.1.1.15). Catalysed by aspartate 1-decarboxylase: panD (ABCW42_18715); glutamate decarboxylase: ABCW42_10225.
- 5,6-Dihydrouracil <=> 3-Ureidopropionate. 5,6-Dihydrouracil + H2O <=> 3-Ureidopropionate (R02269, EC 3.5.2.2). Catalysed by dihydropyrimidinase: ABCW42_19815, ABCW42_20140.
- 3-Ureidopropionate <=> beta-Alanine. 3-Ureidopropionate + H2O <=> beta-Alanine + CO2 + Ammonia (R00905, EC 3.5.1.6). Catalysed by beta-ureidopropionase / N-carbamoyl-L-amino-acid hydrolase: ABCW42_19045.
- 3-Aminopropanal => beta-Alanine. 3-Aminopropanal + NAD+ + H2O <=> beta-Alanine + NADH + H+ (R00904, EC 1.2.1.3). Catalysed by aldehyde dehydrogenase (NAD+): ABCW42_21435.
- 4-Aminobutyraldehyde => 4-Aminobutanoate. 4-Aminobutyraldehyde + NAD+ + H2O <=> 4-Aminobutanoate + NADH + H+ (R02549, EC 1.2.1.19, 1.2.1.3). Catalysed by aldehyde dehydrogenase (NAD+): ABCW42_21435; aminobutyraldehyde dehydrogenase: ABCW42_00805, ABCW42_04995.
- 1,3-Diaminopropane => 3-Aminopropanal. 1,3-Diaminopropane + Oxygen + H2O <=> 3-Aminopropanal + Ammonia + Hydrogen peroxide (R03139, EC 1.4.3.21). Catalysed by primary-amine oxidase: ABCW42_02045, ABCW42_04845, ABCW42_09605, ABCW42_10045, ABCW42_11450, ABCW42_19320, ABCW42_19430.

This pathway is beta-Alanine metabolism - Arthrobacter sp. NyZ413.
KEGG pathway artn00410
Class: Metabolism > Metabolism of other amino acids
